AGORA2 Helicobacter pylori GAM201Ai: Vitamin B6 metabolism
Organism: Helicobacter pylori GAM201Ai
12 reactions and 13 genes.
Reactions are grouped by the subsystem they have in other AGORA2 strains.

- D-Erythrose 4-phosphate + H2O + NAD+ <-> 4-Phospho-D-erythronate + 2 H+ + NADH in the cytoplasm. Erythrose 4-phosphate dehydrogenase (EC 1.2.1.72), encoded by 1159031.3.12.peg or 1159031.3.414.peg.
- 4-Phospho-D-erythronate + NAD+ <-> H+ + NADH + 2-Oxo-3-hydroxy-4-phosphobutanoate in the cytoplasm. Erythronate 4-phosphate (4per) dehydrogenase (EC 1.1.1.290), encoded by 1159031.3.1234_4.peg or 1159031.3.186_4.peg.
- L-glutamate + 2-Oxo-3-hydroxy-4-phosphobutanoate <-> 2-Oxoglutarate + O-Phospho-4-hydroxy-L-threonine in the cytoplasm. O-Phospho-4-hydroxy-L-threonine:2-oxoglutarate aminotransferase (EC 2.6.1.52), encoded by 1159031.3.1514.peg.
- H2O + O-Phospho-4-hydroxy-L-threonine -> 4-Hydroxy-L-threonine + phosphate in the cytoplasm. 4-Hydroxy-L-threonine synthase (EC 4.2.3.1), encoded by HMPREF1403_RS06575 or WP_001934243.1.
- NAD+ + O-Phospho-4-hydroxy-L-threonine <-> 2-Amino-3-oxo-4-phosphonooxybutyrate + H+ + NADH in the cytoplasm. NAD-dependent threonine 4-phosphate dehydrogenase (EC 1.1.1.262), encoded by 1159031.3.1128_6.peg.
- 2-Amino-3-oxo-4-phosphonooxybutyrate + H+ -> 3-Amino-2-oxopropyl phosphate + CO2 in the cytoplasm. 4-hydroxythreonine-4-phosphate dehydrogenase (EC 1.1.1.262), encoded by WP_001934130.1 or HMPREF1403_RS06025.
- 3-Amino-2-oxopropyl phosphate + 1-deoxy-D-xylulose 5-phosphate -> 2 H2O + H+ + Pyridoxine 5-phosphate + phosphate in the cytoplasm. pyridoxine 5-phosphate synthase (EC 2.6.99.2), encoded by 1159031.3.1127.peg.
- NAD+ + O-Phospho-4-hydroxy-L-threonine <-> 3-Amino-2-oxopropyl phosphate + CO2 + NADH in the cytoplasm. 4-(phosphonooxy)threonine:NAD oxidoreductase, encoded by HMPREF1403_RS06025 or WP_001934130.1.
- Glyceraldehyde 3-phosphate + L-glutamine + D-ribulose 5-phosphate(2-) -> L-glutamate + 3 H2O + H+ + phosphate + Pyridoxal 5-phosphate in the cytoplasm. Pyridoxine biosynthesis glutamine amidotransferase (EC 2.4.2.-), no gene assigned.
- ATP + Pyridoxamine -> ADP + H+ + Pyridoxamine 5-phosphate in the cytoplasm. Pyridoxamine Kinase (EC 2.7.1.35), encoded by HMPREF1403_RS03005 or WP_025451836.1.
- ATP + Pyridoxal -> ADP + H+ + Pyridoxal 5-phosphate in the cytoplasm. Pyridoxal Kinase (EC 2.7.1.35), encoded by HMPREF1403_RS03005 or WP_025451836.1.
- ATP + Pyridoxine -> ADP + H+ + Pyridoxine 5-phosphate in the cytoplasm. Pyridoxine Kinase (EC 2.7.1.35), encoded by WP_025451836.1 or HMPREF1403_RS03005.

Genes: HMPREF1403_RS06575, WP_001934243.1, WP_001934130.1, HMPREF1403_RS06025, 1159031.3.12.peg, 1159031.3.414.peg, 1159031.3.1514.peg, 1159031.3.1127.peg, 1159031.3.1234_4.peg, 1159031.3.186_4.peg, 1159031.3.1128_6.peg, HMPREF1403_RS03005, WP_025451836.1